Glyoxylate and dicarboxylate metabolism in Desulfosporosinus cupriresistens
Subsystem of 1633135.0 (lanl/friendlyNets), a genome-scale metabolic model of Desulfosporosinus cupriresistens. It holds 9 reactions and 17 genes.
The model file names no subsystems; reactions are grouped by the subsystem or pathway that their identifiers have in BiGG, VMH, KEGG or MetaCyc, so a group may be only a fragment of its pathway.

- (R)-3-Hydroxybutanoyl-CoA <-> Crotonyl-CoA + H2O in the cytosol. (3R)-3-Hydroxybutanoyl-CoA hydro-lyase (EC 4.2.1.55), encoded by WP_068966564.1.
- Tartrate -> H2O + Oxaloacetate in the cytosol. (R,R)-tartrate hydro-lyase (oxaloacetate-forming) (EC 4.2.1.32), encoded by WP_068963129.1 or WP_068964914.1 or WP_068964915.1 or WP_068963128.1.
- 2 H2O + O2 -> 2 H2O2 in the cytosol. hydrogen-peroxide:hydrogen-peroxide oxidoreductase (EC 1.11.1.21, 1.11.1.6), encoded by WP_068965601.1.
- 2 L-Glutamate + 2 Oxidizedferredoxin <-> 2-Oxoglutarate + L-Glutamine + 2 H+ + 2 Reducedferredoxin in the cytosol. L-Glutamate:ferredoxin oxidoreductase (transaminating) (EC 1.4.7.1), encoded by WP_242877765.1.
- NAD + Formate -> NADH + CO2 in the cytosol. Formate:NAD+ oxidoreductase (EC 1.17.1.9, 1.2.1.2), encoded by WP_083236894.1 or WP_083236892.1 or WP_068966909.1.
- 2-Phosphoglycolate + H2O -> Phosphate + Glycolate in the cytosol. 2-Phosphoglycolate phosphohydrolase (EC 3.1.3.18), encoded by WP_068965409.1 or WP_083236858.1.
- Glycolate + O2 -> Glyoxalate + H2O2 in the cytosol. Glycolate:oxygen 2-oxidoreductase (EC 1.1.3.15), encoded by (WP_068964808.1 or WP_068964419.1 or WP_068964711.1) and (WP_068964807.1 or WP_068964420.1).
- 2 Glyoxalate + H+ -> CO2 + Tartronate semialdehyde in the cytosol. glyoxylate carboxy-lyase (dimerizing; tartronate-semialdehyde-forming) (EC 4.1.1.47), no gene assigned.
- Tartronate semialdehyde + NADH + H+ -> NAD + Glycerate in the cytosol. (R)-Glycerate:NAD+ oxidoreductase (EC 1.1.1.60), no gene assigned.

Genes: WP_068966564.1, WP_068963129.1, WP_068964914.1, WP_068964915.1, WP_068963128.1, WP_068965601.1, WP_068964808.1, WP_068964419.1, WP_068964711.1, WP_068964807.1, WP_068964420.1, WP_242877765.1, WP_083236894.1, WP_083236892.1, WP_068966909.1, WP_068965409.1, WP_083236858.1